One subsystem of KBase model GCF_000284315.1, a genome-scale metabolic model of Leptospirillum ferrooxidans C2-3: 3 reactions and 5 genes.
The model file names no subsystems; reactions are grouped by the subsystem or pathway that their identifiers have in BiGG, VMH, KEGG or MetaCyc, so a group may be only a fragment of its pathway.

reaction | equation | compartment | EC | gene rule | PMID
UDPglucose 4-epimerase | UDP-glucose ⇌ UDP-galactose | cytosol | 5.1.3.2 | LFE_RS04840 and LFE_RS11445 and LFE_RS08790 | -
UDP-D-galactopyranose furanomutase | UDP-galactose ⇌ UDP-D-galacto-1,4-furanose | cytosol | 5.4.99.9 | LFE_RS11540 | -
UTP:alpha-D-galactose-1-phosphate uridylyltransferase | UTP + D-Galactose 1-phosphate ⇌ PPi + UDP-galactose | cytosol | 2.7.7.10 | LFE_RS11335 | -

Subsystem: Galactose metabolism